Path2Models BMID000000141334: Ethylbenzene degradation
Organism: Fusobacterium nucleatum subsp. nucleatum (strain ATCC 25586 / CIP 101130 / JCM 8532 / LMG 13131)
1 reaction and 10 genes.
The model assigns no subsystems; reactions are grouped by the KEGG pathway of their KEGG reaction, so a group may be only a fragment of its pathway. Arrows are two-way because the pipeline did not curate directions.

1. R05506 (MNXR59866_i), EC 2.3.1.-, 2.3.1.16
   CoA + 3-oxo-3-phenylpropionyl-CoA <=> acetyl-CoA(4-) + benzoyl-CoA  (intracellular)
   Genes: FN0056 or FN0104 or FN1006 or FN1041 or FN1107 or FN1278 or FN1295 or FN1384 or FN1683 or FN2046

Genes: FN0056, FN0104, FN1006, FN1041, FN1107, FN1278, FN1295, FN1384, FN1683, FN2046